BiGGr 562_28394: Membrane Lipid Metabolism
Organism: Escherichia coli (genome 562.28394)
29 reactions and 10 genes.
The model file names no subsystems; reactions are grouped by the subsystem or pathway that their identifiers have in BiGG, VMH, KEGG or MetaCyc, so a group may be only a fragment of its pathway.

1. 3-cis-2-trans-enoyl-CoA isomerase (CTECOAI8), EC 5.3.3.8
   oleoyl-CoA(4-) ⇌ trans-2-octadecenoyl-CoA(4-)  (cytosol)
   Genes: IHKEDPDF_03843

2. 3-hydroxyacyl-CoA dehydratase (3-hydroxyoctadecanoyl-CoA) (ECOAH8), EC 4.2.1.134, 4.2.1.17
   (3S)-3-hydroxyoctadecanoyl-CoA(4-) ⇌ H2O + trans-2-octadecenoyl-CoA(4-)  (cytosol)
   Genes: IHKEDPDF_02347 or IHKEDPDF_03843

3. 3-cis-2-trans-enoyl-CoA isomerase (CTECOAI6), EC 5.3.3.8
   (9Z)-myristoleoyl-CoA(4-) ⇌ trans-tetradec-2-enoyl-CoA(4-)  (cytosol)
   Genes: IHKEDPDF_03843

4. 3-hydroxyacyl-CoA dehydratase (3-hydroxytetradecanoyl-CoA) (ECOAH6), EC 4.2.1.17, 4.2.1.74
   (S)-3-hydroxytetradecanoyl-CoA(4-) ⇌ H2O + trans-tetradec-2-enoyl-CoA(4-)  (cytosol)
   Genes: IHKEDPDF_02347 or IHKEDPDF_03843

5. 3-cis-2-trans-enoyl-CoA isomerase (CTECOAI7), EC 5.3.3.8
   palmitoleoyl-CoA(4-) ⇌ (E)-hexadec-2-enoyl-CoA(4-)  (cytosol)
   Genes: IHKEDPDF_03843

6. 3-hydroxyacyl-CoA dehydratase (3-hydroxyhexadecanoyl-CoA) (ECOAH7), EC 4.2.1.17, 4.2.1.74
   (S)-3-hydroxypalmitoyl-CoA(4-) ⇌ H2O + (E)-hexadec-2-enoyl-CoA(4-)  (cytosol)
   Genes: IHKEDPDF_02347 or IHKEDPDF_03843

7. 3-hydroxyacyl-CoA dehydratase (3-hydroxydecanoyl-CoA) (ECOAH4), EC 4.2.1.17, 4.2.1.74
   (S)-3-hydroxydecanoyl-CoA(4-) ⇌ trans-dec-2-enoyl-CoA(4-) + H2O  (cytosol)
   Genes: IHKEDPDF_02347 or IHKEDPDF_03843

8. acetyl-CoA carboxylase (ACCOAC), EC 6.4.1.2
   acetyl-CoA(4-) + ATP(4-) + hydrogencarbonate → ADP(3-) + hydron + malonyl-CoA(5-) + phosphate  (cytosol)
   Genes: IHKEDPDF_02322 and IHKEDPDF_03247 and IHKEDPDF_03248 and IHKEDPDF_00179

9. 3-hydroxyacyl-CoA dehydrogenase (3-oxotetradecanoyl-CoA) (HACD6i), EC 1.1.1.211, 1.1.1.35
   3-oxotetradecanoyl-CoA(4-) + hydron + NADH(2-) ⇌ (S)-3-hydroxytetradecanoyl-CoA(4-) + NAD(1-)  (cytosol)
   Genes: IHKEDPDF_03843 or IHKEDPDF_02347

10. 3-hydroxyacyl-CoA dehydrogenase (3-oxodecanoyl-CoA) (HACD4), EC 1.1.1.211, 1.1.1.35
   3-oxodecanoyl-CoA(4-) + hydron + NADH(2-) ⇌ (S)-3-hydroxydecanoyl-CoA(4-) + NAD(1-)  (cytosol)
   Genes: IHKEDPDF_03843 or IHKEDPDF_02347

11. 3-hydroxyacyl-CoA dehydrogenase (3-oxododecanoyl-CoA) (HACD5), EC 1.1.1.211, 1.1.1.35
   3-oxolauroyl-CoA(4-) + hydron + NADH(2-) ⇌ (S)-3-hydroxylauroyl-CoA(4-) + NAD(1-)  (cytosol)
   Genes: IHKEDPDF_03843 or IHKEDPDF_02347

12. 3-hydroxyacyl-CoA dehydratase (3-hydroxydodecanoyl-CoA) (ECOAH5), EC 4.2.1.17, 4.2.1.74
   (S)-3-hydroxylauroyl-CoA(4-) ⇌ trans-dodec-2-enoyl-CoA(4-) + H2O  (cytosol)
   Genes: IHKEDPDF_02347 or IHKEDPDF_03843

13. 3-hydroxyacyl-CoA dehydrogenase (3-oxohexadecanoyl-CoA) (HACD7), EC 1.1.1.211, 1.1.1.35
   3-oxopalmitoyl-CoA(4-) + hydron + NADH(2-) ⇌ (S)-3-hydroxypalmitoyl-CoA(4-) + NAD(1-)  (cytosol)
   Genes: IHKEDPDF_02347 or IHKEDPDF_03843

14. 3-hydroxyacyl-CoA dehydrogenase (acetoacetyl-CoA) (HACD1i), EC 1.1.1.35
   acetoacetyl-CoA(4-) + hydron + NADH(2-) ⇌ (S)-3-hydroxybutanoyl-CoA(4-) + NAD(1-)  (cytosol)
   Genes: IHKEDPDF_03843 or IHKEDPDF_02347

15. 3-hydroxyacyl-CoA dehydratase (3-hydroxybutanoyl-CoA) (ECOAH1), EC 4.2.1.150, 4.2.1.17, 4.2.1.55
   (S)-3-hydroxybutanoyl-CoA(4-) ⇌ crotonoyl-CoA(4-) + H2O  (cytosol)
   Genes: IHKEDPDF_02347 or IHKEDPDF_03843

16. 3-hydroxyacyl-CoA dehydrogenase (3-oxohexanoyl-CoA) (HACD2i), EC 1.1.1.211, 1.1.1.35
   3-oxohexanoyl-CoA(4-) + hydron + NADH(2-) ⇌ (S)-3-hydroxyhexanoyl-CoA(4-) + NAD(1-)  (cytosol)
   Genes: IHKEDPDF_03843 or IHKEDPDF_02347

17. 3-hydroxyacyl-CoA dehydratase (3-hydroxyhexanoyl-CoA) (ECOAH2), EC 4.2.1.17, 4.2.1.74
   (S)-3-hydroxyhexanoyl-CoA(4-) ⇌ H2O + trans-hex-2-enoyl-CoA(4-)  (cytosol)
   Genes: IHKEDPDF_02347 or IHKEDPDF_03843

18. 3-hydroxyacyl-CoA dehydrogenase (3-oxooctanoyl-CoA) (HACD3), EC 1.1.1.211, 1.1.1.35
   3-oxooctanoyl-CoA(4-) + hydron + NADH(2-) ⇌ (S)-3-hydroxyoctanoyl-CoA(4-) + NAD(1-)  (cytosol)
   Genes: IHKEDPDF_03843 or IHKEDPDF_02347

19. 3-hydroxyacyl-CoA dehydratase (3-hydroxyoctanoyl-CoA) (ECOAH3), EC 4.2.1.17, 4.2.1.74
   (S)-3-hydroxyoctanoyl-CoA(4-) ⇌ H2O + trans-oct-2-enoyl-CoA(4-)  (cytosol)
   Genes: IHKEDPDF_02347 or IHKEDPDF_03843

20. 3-hydroxyacyl-CoA dehydrogenase (3-oxooctadecanoyl-CoA), peroxisomal (HACD8), EC 1.1.1.35
   3-oxooctadecanoyl-CoA(4-) + hydron + NADH(2-) ⇌ (3S)-3-hydroxyoctadecanoyl-CoA(4-) + NAD(1-)  (cytosol)
   Genes: IHKEDPDF_03843 or IHKEDPDF_02347

21. acetyl-CoA C-acyltransferase (tetradecanoyl-CoA) (r) (ACACT12)
   acetyl-CoA(4-) + myristoyl-CoA(4-) ⇌ 3-oxopalmitoyl-CoA(4-) + coenzyme A(4-)  (cytosol)
   Genes: IHKEDPDF_02348 or IHKEDPDF_03842

22. acetyl-CoA C-acyltransferase (butanoyl-CoA) (r) (ACACT2r), EC 2.3.1.16, 2.3.1.9
   acetyl-CoA(4-) + butyryl-CoA(4-) ⇌ 3-oxohexanoyl-CoA(4-) + coenzyme A(4-)  (cytosol)
   Genes: IHKEDPDF_02348 or IHKEDPDF_03842

23. acetyl-CoA C-acyltransferase (hexanoyl-CoA) (r) (ACACT3r), EC 2.3.1.9
   acetyl-CoA(4-) + hexanoyl-CoA(4-) ⇌ 3-oxooctanoyl-CoA(4-) + coenzyme A(4-)  (cytosol)
   Genes: IHKEDPDF_02348 or IHKEDPDF_03842

24. acetyl-CoA C-acyltransferase (octanoyl-CoA) (r) (ACACT4r), EC 2.3.1.16, 2.3.1.9
   acetyl-CoA(4-) + octanoyl-CoA(4-) ⇌ 3-oxodecanoyl-CoA(4-) + coenzyme A(4-)  (cytosol)
   Genes: IHKEDPDF_02348 or IHKEDPDF_03842

25. acetyl-CoA C-acyltransferase (decanoyl-CoA) (r) (ACACT5r), EC 2.3.1.9
   acetyl-CoA(4-) + decanoyl-CoA(4-) ⇌ 3-oxolauroyl-CoA(4-) + coenzyme A(4-)  (cytosol)
   Genes: IHKEDPDF_03842 or IHKEDPDF_02348

26. acetyl-CoA C-acyltransferase (dodecanoyl-CoA) (r) (ACACT9)
   acetyl-CoA(4-) + lauroyl-CoA(4-) ⇌ 3-oxotetradecanoyl-CoA(4-) + coenzyme A(4-)  (cytosol)
   Genes: IHKEDPDF_02348 or IHKEDPDF_03842

27. acetyl-CoA C-acetyltransferase (ACACT1r), EC 2.3.1.9
   2 acetyl-CoA(4-) ⇌ acetoacetyl-CoA(4-) + coenzyme A(4-)  (cytosol)
   Genes: IHKEDPDF_02227 or IHKEDPDF_02348 or IHKEDPDF_03842

28. acetyl-CoA acyltransferase (hexadecanoyl-CoA), (r) (ACACT8r)
   3-oxooctadecanoyl-CoA(4-) + coenzyme A(4-) ⇌ acetyl-CoA(4-) + palmitoyl-CoA(4-)  (cytosol)
   Genes: IHKEDPDF_02348 or IHKEDPDF_03842

29. acetyl-CoA:oxalate CoA-transferase (ACOXT)
   acetyl-CoA(4-) + oxalate(2-) ⇌ acetate + oxalyl-CoA(5-)  (cytosol)
   Genes: IHKEDPDF_02377